TCA cycle I (prokaryotic) in Phycisphaera mikurensis
Subsystem of Phycisphaera-mikurensis (paromita98/RECONSTRUCTION-OF-GENOME-SCALE-METABOLIC-MODEL), a genome-scale metabolic model of Phycisphaera mikurensis. It holds 29 reactions and 8 genes.

reaction | equation | compartment | EC | gene rule | PMID
(S)-malate:NAD+ oxidoreductase | NAD + L-Malate <-> H+ + NADH + Oxaloacetate | cytosol | 1.1.1.37 | NC_017080_1_2152902_2153867 | -
acetyl-CoA:oxaloacetate C-acetyltransferase (thioester-hydrolysing) | H2O + Acetyl-CoA + Oxaloacetate -> H+ + CoA + Citrate | cytosol | 2.3.3.3, 2.3.3.16, 2.3.3.1, 4.1.3.7 | - | -
citrate hydroxymutase | Citrate <-> Isocitrate | cytosol | 4.2.1.3, 4.2.1.4 | NC_017080_1_2203517_2200626 | -
Isocitrate:NADP+ oxidoreductase (decarboxylating) | NADP + Isocitrate -> CO2 + 2-Oxoglutarate + NADPH | cytosol | 1.1.1.42 | NC_017080_1_1623016_1620803 | -
Isocitrate:NADP+ oxidoreductase (decarboxylating) | NADP + Isocitrate <-> H+ + NADPH + Oxalosuccinate | cytosol | 1.1.1.42 | NC_017080_1_1623016_1620803 | -
oxalosuccinate carboxy-lyase (2-oxoglutarate-forming) | H+ + Oxalosuccinate -> CO2 + 2-Oxoglutarate | cytosol | 1.1.1.42 | NC_017080_1_1623016_1620803 | -
Isocitrate:NADP+ oxidoreductase | NADP + D-threo-Isocitric acid <-> H+ + NADPH + Oxalosuccinate | cytosol | 1.1.1.42 | NC_017080_1_1623016_1620803 | -
Isocitrate:NADP+ oxidoreductase | NADP + D-erythro-Isocitric acid <-> H+ + NADPH + Oxalosuccinate | cytosol | 1.1.1.42 | NC_017080_1_1623016_1620803 | -
isocitrate hydro-lyase (cis-aconitate-forming) | Isocitrate <-> H2O + cis-Aconitate | cytosol | 4.2.1.3, 4.2.1.4 | NC_017080_1_2203517_2200626 | -
citrate hydro-lyase (cis-aconitate-forming) | Citrate <-> H2O + cis-Aconitate | cytosol | 4.2.1.3, 4.2.1.4 | NC_017080_1_2203517_2200626 | -
isocitrate hydro-lyase (cis-aconitate-forming) | D-threo-Isocitric acid <-> H2O + cis-Aconitate | cytosol | 4.2.1.3, 4.2.1.4 | NC_017080_1_2203517_2200626 | -
isocitrate hydro-lyase (cis-aconitate-forming) | D-erythro-Isocitric acid <-> H2O + cis-Aconitate | cytosol | 4.2.1.3, 4.2.1.4 | NC_017080_1_2203517_2200626 | -
citrate hydroxymutase | Citrate <-> D-threo-Isocitric acid | cytosol | 4.2.1.3, 4.2.1.4 | NC_017080_1_2203517_2200626 | -
Isocitrate:NADP+ oxidoreductase (decarboxylating) | NADP + D-threo-Isocitric acid -> CO2 + 2-Oxoglutarate + NADPH | cytosol | 1.1.1.42 | NC_017080_1_1623016_1620803 | -
citrate hydroxymutase | Citrate <-> D-erythro-Isocitric acid | cytosol | 4.2.1.3, 4.2.1.4 | NC_017080_1_2203517_2200626 | -
Isocitrate:NADP+ oxidoreductase (decarboxylating) | NADP + D-erythro-Isocitric acid -> CO2 + 2-Oxoglutarate + NADPH | cytosol | 1.1.1.42 | NC_017080_1_1623016_1620803 | -
(S)-Malate:oxygen oxidoreductase | O2 + L-Malate -> H2O2 + Oxaloacetate | cytosol | 1.1.5.4, 1.1.3.3 | - | -
(S)-malate hydro-lyase (fumarate-forming) | L-Malate <-> H2O + Fumarate | cytosol | 4.2.1.2 | NC_017080_1_1795643_1797055 | -
fumarate reductase | Fumarate + Menaquinol 8 -> Succinate + Menaquinone 8 | cytosol | 1.3.5.1 | NC_017080_1_1790169_1789537 or NC_017080_1_2702126_2700492 | -
Succinate:CoA ligase (ADP-forming) | ATP + CoA + Succinate <-> ADP + Phosphate + Succinyl-CoA | cytosol | 6.2.1.5 | NC_017080_1_2636373_2637563 and NC_017080_1_2712057_2711149 | -
fumarate reductase complex (i.e. FRD, involved in anaerobic respiration, repressed in aerobic respiration) | Succinate + Ubiquinone-8 -> Fumarate + Ubiquinol-8 | cytosol | 1.3.5.1 | NC_017080_1_1790169_1789537 or NC_017080_1_2702126_2700492 | -
fumarate reductase | Fumarate + 2-Demethylmenaquinol 8 -> Succinate + 2-Demethylmenaquinone 8 | cytosol | 1.3.5.1 | NC_017080_1_1790169_1789537 or NC_017080_1_2702126_2700492 | -
Succinic dehydrogenase | Succinate + Ubiquinone-6 -> Fumarate + Ubiquinol-6 | cytosol | 1.3.5.1 | NC_017080_1_1790169_1789537 or NC_017080_1_2702126_2700492 | -
succinate dehydrogenase (menaquinol 7:0 proton) | Fumarate [cytosol] + mql7 [extracellular space] <-> Succinate [cytosol] + Menaquinone 7 [extracellular space] | several | 1.3.5.1 | NC_017080_1_1790169_1789537 or NC_017080_1_2702126_2700492 | -
succinate dehydrogenase (methylmenaquinol 7: 0proton) | Fumarate [cytosol] + methymenaquinol 7 [extracellular space] -> Succinate [cytosol] + methylmenaquinone 7 [extracellular space] | several | 1.3.5.1 | NC_017080_1_1790169_1789537 or NC_017080_1_2702126_2700492 | -
Malate dehydrogenase (menaquinone 8 as acceptor) | L-Malate + Menaquinone 8 -> Oxaloacetate + Menaquinol 8 | cytosol | 1.1.5.4, 1.1.3.3 | - | -
Itaconate:CoA ligase (ADP-forming) | H+ + ATP + CoA + Itaconate <-> ADP + Phosphate + Itaconyl-CoA | cytosol | 6.2.1.5 | NC_017080_1_2636373_2637563 and NC_017080_1_2712057_2711149 | -
FAD-dependent malate dehydrogenase | L-Malate + Ubiquinone-8 -> Oxaloacetate + Ubiquinol-8 | cytosol | 1.1.5.4, 1.1.3.3 | - | -
MDH4 | L-Malate + Menaquinone6 -> Oxaloacetate + Menaquinol6 | cytosol | 1.1.5.4, 1.1.3.3 | - | -

Genes: NC_017080_1_1623016_1620803, NC_017080_1_2152902_2153867, NC_017080_1_2636373_2637563, NC_017080_1_2712057_2711149, NC_017080_1_1795643_1797055, NC_017080_1_2203517_2200626, NC_017080_1_1790169_1789537, NC_017080_1_2702126_2700492